Microbial metabolism in diverse environments - Magnetospirillum sp. ME-1 (part 1 of 2)
KEGG pathway magn01120
Organism: Magnetospirillum sp. ME-1 (Prokaryotes > Bacteria > Alphaproteobacteria > Magnetospirillum)
Genes are placed on KEGG's reference pathway by orthology. The organism may not use every step.
Class: Pathway map

Reductive pentose phosphate cycle (Calvin cycle) (module M00165, complete in this genome):
1. CO2 + D-Ribulose 1,5-bisphosphate <=> 3-Phospho-D-glycerate. D-Ribulose 1,5-bisphosphate + CO2 + H2O <=> 2 3-Phospho-D-glycerate (R00024, EC 4.1.1.39). Catalysed by ribulose-bisphosphate carboxylase large chain: WV31_05775.
2. 3-Phospho-D-glycerate <=> 3-Phospho-D-glyceroyl phosphate. ATP + 3-Phospho-D-glycerate <=> ADP + 3-Phospho-D-glyceroyl phosphate (R01512, EC 2.7.2.3). Catalysed by phosphoglycerate kinase: pgk (WV31_03250).
3. 3-Phospho-D-glyceroyl phosphate <=> D-Glyceraldehyde 3-phosphate. D-Glyceraldehyde 3-phosphate + Orthophosphate + NAD+ <=> 3-Phospho-D-glyceroyl phosphate + NADH + H+ (R01061, EC 1.2.1.12). Catalysed by glyceraldehyde 3-phosphate dehydrogenase (phosphorylating): WV31_03255.
4. D-Glyceraldehyde 3-phosphate <=> Glycerone phosphate (R01015, EC 5.3.1.1). Catalysed by triosephosphate isomerase (TIM): WV31_09095.
5. D-Glyceraldehyde 3-phosphate + Glycerone phosphate <=> D-Fructose 1,6-bisphosphate. D-Fructose 1,6-bisphosphate <=> Glycerone phosphate + D-Glyceraldehyde 3-phosphate (R01068, EC 4.1.2.13). Catalysed by fructose-bisphosphate aldolase, class II: WV31_17750.
6. D-Fructose 1,6-bisphosphate <=> D-Fructose 6-phosphate. D-Fructose 1,6-bisphosphate + H2O <=> D-Fructose 6-phosphate + Orthophosphate (R00762, EC 3.1.3.11). Catalysed by fructose-1,6-bisphosphatase II: WV31_17760; fructose-1,6-bisphosphatase I: WV31_05945; fructose-1,6-bisphosphatase II / sedoheptulose-1,7-bisphosphatase: WV31_16130.
7. D-Fructose 6-phosphate + D-Glyceraldehyde 3-phosphate <=> D-Erythrose 4-phosphate + D-Xylulose 5-phosphate (R01067, EC 2.2.1.1). Catalysed by transketolase: WV31_12985, WV31_12990, WV31_16805, WV31_16810, WV31_17755.
8. D-Erythrose 4-phosphate + Glycerone phosphate <=> Sedoheptulose 1,7-bisphosphate. Sedoheptulose 1,7-bisphosphate <=> Glycerone phosphate + D-Erythrose 4-phosphate (R01829, EC 4.1.2.13). Catalysed by fructose-bisphosphate aldolase, class II: WV31_17750.
9. From the product of step 7: D-Erythrose 4-phosphate + D-Fructose 6-phosphate <=> Sedoheptulose 7-phosphate + D-Glyceraldehyde 3-phosphate. Sedoheptulose 7-phosphate + D-Glyceraldehyde 3-phosphate <=> D-Erythrose 4-phosphate + D-Fructose 6-phosphate (R08575, EC 2.2.1.2). Catalysed by transaldolase: WV31_05050.
10. From the product of step 8: Sedoheptulose 1,7-bisphosphate <=> Sedoheptulose 7-phosphate. Sedoheptulose 1,7-bisphosphate + H2O <=> Sedoheptulose 7-phosphate + Orthophosphate (R01845, EC 3.1.3.11, 3.1.3.37). Catalysed by fructose-1,6-bisphosphatase II / sedoheptulose-1,7-bisphosphatase: WV31_16130.
11. Sedoheptulose 7-phosphate + D-Glyceraldehyde 3-phosphate <=> D-Ribose 5-phosphate + D-Xylulose 5-phosphate (R01641, EC 2.2.1.1). Catalysed by transketolase: WV31_12985, WV31_12990, WV31_16805, WV31_16810, WV31_17755.
12. D-Ribose 5-phosphate <=> D-Ribulose 5-phosphate (R01056, EC 5.3.1.6). Catalysed by ribose 5-phosphate isomerase B: WV31_07800.
13. From the product of step 11: D-Xylulose 5-phosphate <=> D-Ribulose 5-phosphate. D-Ribulose 5-phosphate <=> D-Xylulose 5-phosphate (R01529, EC 5.1.3.1). Catalysed by ribulose-phosphate 3-epimerase: WV31_17745.
14. D-Ribulose 5-phosphate <=> D-Ribulose 1,5-bisphosphate. ATP + D-Ribulose 5-phosphate <=> ADP + D-Ribulose 1,5-bisphosphate (R01523, EC 2.7.1.19). Catalysed by phosphoribulokinase: WV31_05780.

Benzoyl-CoA degradation, benzoyl-CoA => 3-hydroxypimeloyl-CoA (module M00541, complete in this genome):
1. Benzoyl-CoA <=> Cyclohexa-1,5-diene-1-carbonyl-CoA. Benzoyl-CoA + Reduced ferredoxin + 2 ATP + 2 H2O <=> Cyclohexa-1,5-diene-1-carbonyl-CoA + Oxidized ferredoxin + 2 Orthophosphate + 2 ADP (R02451, EC 1.3.7.8). Catalysed by benzoyl-CoA reductase subunit C: WV31_08600; benzoyl-CoA reductase subunit B: WV31_08605; benzoyl-CoA reductase subunit A: WV31_08610; benzoyl-CoA reductase subunit D: WV31_08615.
2. Cyclohexa-1,5-diene-1-carbonyl-CoA <=> 6-Hydroxycyclohex-1-ene-1-carbonyl-CoA. Cyclohexa-1,5-diene-1-carbonyl-CoA + H2O <=> 6-Hydroxycyclohex-1-ene-1-carbonyl-CoA (R05597, EC 4.2.1.100). Catalysed by cyclohexa-1,5-dienecarbonyl-CoA hydratase: WV31_08595.
3. 6-Hydroxycyclohex-1-ene-1-carbonyl-CoA <=> 6-Oxocyclohex-1-ene-1-carbonyl-CoA. 6-Hydroxycyclohex-1-ene-1-carbonyl-CoA + NAD+ <=> 6-Oxocyclohex-1-ene-1-carbonyl-CoA + NADH + H+ (R05581, EC 1.1.1.368). Catalysed by 6-hydroxycyclohex-1-ene-1-carbonyl-CoA dehydrogenase: WV31_08585.
4. 6-Oxocyclohex-1-ene-1-carbonyl-CoA <=> 3-Hydroxypimeloyl-CoA. 6-Oxocyclohex-1-ene-1-carbonyl-CoA + 2 H2O <=> 3-Hydroxypimeloyl-CoA (R05594, EC 3.7.1.21). Catalysed by 6-oxocyclohex-1-ene-carbonyl-CoA hydrolase: WV31_08590.

Assimilatory nitrate reduction, nitrate => ammonia (module M00531, complete in this genome):
1. Nitrate <=> Nitrite. Nitrite + Acceptor + H2O <=> Nitrate + Reduced acceptor (R00798, EC 1.7.99.-). Catalysed by assimilatory nitrate reductase catalytic subunit: WV31_03165; nitrate reductase (cytochrome): WV31_05805; nitrate reductase (cytochrome), electron transfer subunit: WV31_05820.
2. Nitrite <=> Ammonia. Ammonia + 3 NAD+ + 2 H2O <=> Nitrite + 3 NADH + 3 H+ (R00787, EC 1.7.1.4). Catalysed by nitrite reductase [NAD(P)H] small subunit: WV31_03160; nitrite reductase [NAD(P)H] large subunit: WV31_03155. Alternatively: Ammonia + 3 NADP+ + 2 H2O <=> Nitrite + 3 NADPH + 3 H+ (R00789, EC 1.7.1.4). Catalysed by nitrite reductase [NAD(P)H] small subunit: WV31_03160; nitrite reductase [NAD(P)H] large subunit: WV31_03155.

Phosphate acetyltransferase-acetate kinase pathway, acetyl-CoA => acetate (module M00579, complete in this genome):
1. Acetyl-CoA <=> Acetyl phosphate. Acetyl-CoA + Orthophosphate <=> CoA + Acetyl phosphate (R00230, EC 2.3.1.8). Catalysed by phosphate acetyltransferase: WV31_06485.
2. Acetyl phosphate <=> Acetate. ATP + Acetate <=> ADP + Acetyl phosphate (R00315, EC 2.7.2.1). Catalysed by acetate kinase: WV31_06490.

CAM (Crassulacean acid metabolism), light (module M00169, complete in this genome):
1. (S)-Malate <=> Pyruvate + CO2. (S)-Malate + NADP+ <=> Pyruvate + CO2 + NADPH + H+ (R00216, EC 1.1.1.40). Catalysed by malate dehydrogenase (oxaloacetate-decarboxylating)(NADP+): WV31_02390, WV31_14200.
2. Pyruvate <=> Phosphoenolpyruvate. ATP + Pyruvate + Orthophosphate <=> AMP + Phosphoenolpyruvate + Diphosphate (R00206, EC 2.7.9.1). Catalysed by pyruvate, orthophosphate dikinase: WV31_06010.

Ethylmalonyl pathway (module M00373, partly present):
1. Acetyl-CoA <=> Acetoacetyl-CoA. 2 Acetyl-CoA <=> CoA + Acetoacetyl-CoA (R00238, EC 2.3.1.16, 2.3.1.9). Catalysed by acetyl-CoA C-acetyltransferase: WV31_01210, WV31_16405; acetyl-CoA acyltransferase: WV31_20635.
2. Acetoacetyl-CoA <=> (R)-3-Hydroxybutanoyl-CoA. (R)-3-Hydroxybutanoyl-CoA + NADP+ <=> Acetoacetyl-CoA + NADPH + H+ (R01977, EC 1.1.1.36). Catalysed by acetoacetyl-CoA reductase: WV31_01205.
3. (R)-3-Hydroxybutanoyl-CoA <=> Crotonoyl-CoA. (R)-3-Hydroxybutanoyl-CoA <=> Crotonoyl-CoA + H2O (R03027, EC 4.2.1.55). Catalysed by 3-hydroxybutyryl-CoA dehydratase: WV31_01260.
4. Crotonoyl-CoA <=> (2S)-Ethylmalonyl-CoA. (2S)-Ethylmalonyl-CoA + NADP+ <=> Crotonoyl-CoA + CO2 + NADPH + H+ (R09291, EC 1.3.1.85). Catalysed by crotonyl-CoA carboxylase/reductase: WV31_14300.
5. (2S)-Ethylmalonyl-CoA <=> (2R)-Ethylmalonyl-CoA (R09979, EC 5.1.99.1). Catalysed by methylmalonyl-CoA/ethylmalonyl-CoA epimerase: WV31_06385.
6. (2R)-Ethylmalonyl-CoA <=> (2S)-Methylsuccinyl-CoA (R09292, EC 5.4.99.63). Catalysed by ethylmalonyl-CoA mutase: WV31_14305.
7. (2S)-Methylsuccinyl-CoA <=> 2-Methylfumaryl-CoA. (2S)-Methylsuccinyl-CoA + Electron-transferring flavoprotein <=> 2-Methylfumaryl-CoA + Reduced electron-transferring flavoprotein (R09293, EC 1.3.8.12). Catalysed by (2S)-methylsuccinyl-CoA dehydrogenase: WV31_14295.
8. 2-Methylfumaryl-CoA <=> L-erythro-3-Methylmalyl-CoA. L-erythro-3-Methylmalyl-CoA <=> 2-Methylfumaryl-CoA + H2O (R05076, EC 4.2.1.148). Catalysed by 2-methylfumaryl-CoA hydratase: WV31_15110.
9. L-erythro-3-Methylmalyl-CoA <=> Propanoyl-CoA + Glyoxylate. Propanoyl-CoA + Glyoxylate <=> L-erythro-3-Methylmalyl-CoA (R00934, EC 4.1.3.24). Catalysed by malyl-CoA/(S)-citramalyl-CoA lyase: WV31_14965.
10. Glyoxylate <=> L-Malyl-CoA. L-Malyl-CoA <=> Acetyl-CoA + Glyoxylate (R00473, EC 4.1.3.24). Catalysed by malyl-CoA/(S)-citramalyl-CoA lyase: WV31_14965.
11. L-Malyl-CoA <=> (S)-Malate. Reaction R10612. No gene is listed for this step.
12. From the product of step 9: Propanoyl-CoA <=> (S)-Methylmalonyl-CoA. ATP + Propanoyl-CoA + HCO3- <=> ADP + Orthophosphate + (S)-Methylmalonyl-CoA (R01859, EC 6.4.1.3). Catalysed by propionyl-CoA carboxylase alpha subunit: WV31_04295; propionyl-CoA carboxylase beta subunit: WV31_04290.
13. (S)-Methylmalonyl-CoA <=> (R)-Methylmalonyl-CoA. (R)-Methylmalonyl-CoA <=> (S)-Methylmalonyl-CoA (R02765, EC 5.1.99.1). Catalysed by methylmalonyl-CoA/ethylmalonyl-CoA epimerase: WV31_06385.
14. (R)-Methylmalonyl-CoA <=> Succinyl-CoA (R00833, EC 5.4.99.2). Catalysed by methylmalonyl-CoA mutase: WV31_04305.

3-Hydroxypropionate bi-cycle (module M00376, partly present):
1. Acetyl-CoA <=> Malonyl-CoA. ATP + Acetyl-CoA + HCO3- <=> ADP + Orthophosphate + Malonyl-CoA (R00742, EC 6.4.1.2). Catalysed by acetyl-CoA carboxylase, biotin carboxylase subunit: WV31_05760; acetyl-CoA carboxylase carboxyl transferase subunit alpha: WV31_04455; acetyl-CoA carboxylase carboxyl transferase subunit beta: WV31_14630; acetyl-CoA carboxylase biotin carboxyl carrier protein: WV31_05755.
2. Malonyl-CoA <=> 3-Oxopropanoate. Reaction R00740. No gene is listed for this step.
3. 3-Oxopropanoate <=> 3-Hydroxypropanoate. Reaction R09289. No gene is listed for this step.
4. 3-Hydroxypropanoate <=> 3-Hydroxypropionyl-CoA. Reaction R09286. No gene is listed for this step.
5. 3-Hydroxypropionyl-CoA <=> Propenoyl-CoA. 3-Hydroxypropionyl-CoA <=> Propenoyl-CoA + H2O (R03045, EC 4.2.1.17). Catalysed by enoyl-CoA hydratase: WV31_02905, WV31_06275.
6. Propenoyl-CoA <=> Propanoyl-CoA. Propanoyl-CoA + NADP+ <=> Propenoyl-CoA + NADPH + H+ (R00919, EC 1.3.1.-). Catalysed by acrylyl-CoA reductase (NADPH): WV31_18525.
7. Propanoyl-CoA <=> (S)-Methylmalonyl-CoA. Reaction R01859 (WV31_04295, WV31_04290), as in step 12 of module M00373.
8. (S)-Methylmalonyl-CoA <=> (R)-Methylmalonyl-CoA. Reaction R02765 (WV31_06385), as in step 13 of module M00373.
9. (R)-Methylmalonyl-CoA <=> Succinyl-CoA. Reaction R00833 (WV31_04305), as in step 14 of module M00373.
10. Succinyl-CoA <=> Succinate. Reaction R00406. No gene is listed for this step.
11. Succinate <=> Fumarate. Quinone + Succinate <=> Hydroquinone + Fumarate (R02164, EC 1.3.5.1). Catalysed by succinate dehydrogenase flavoprotein subunit: WV31_15095; succinate dehydrogenase iron-sulfur subunit: WV31_15090; succinate dehydrogenase cytochrome b subunit: WV31_15105; succinate dehydrogenase membrane anchor subunit: WV31_15100.
12. Fumarate <=> (S)-Malate. (S)-Malate <=> Fumarate + H2O (R01082, EC 4.2.1.2). Catalysed by fumarate hydratase, class I: WV31_17530; fumarate hydratase, class II: WV31_04640.
13. (S)-Malate <=> L-Malyl-CoA. Reaction R00406. No gene is listed for this step.
14. L-Malyl-CoA <=> Acetyl-CoA + Glyoxylate. Reaction R00473 (WV31_14965), as in step 10 of module M00373.
15. From the product of step 6: Propanoyl-CoA <=> L-erythro-3-Methylmalyl-CoA. Reaction R00934 (WV31_14965), as in step 9 of module M00373.
16. L-erythro-3-Methylmalyl-CoA <=> 2-Methylfumaryl-CoA. Reaction R05076 (WV31_15110), as in step 8 of module M00373.
17. 2-Methylfumaryl-CoA <=> 3-Methylfumaryl-CoA. Reaction R09283. No gene is listed for this step.
18. 3-Methylfumaryl-CoA <=> (3S)-Citramalyl-CoA. 3-Methylfumaryl-CoA + H2O <=> (3S)-Citramalyl-CoA (R09282, EC 4.2.1.153). Catalysed by 3-methylfumaryl-CoA hydratase: WV31_16735.
19. (3S)-Citramalyl-CoA <=> Acetyl-CoA + Pyruvate (R00237, EC 4.1.3.25). Catalysed by malyl-CoA/(S)-citramalyl-CoA lyase: WV31_14965.

Reductive citrate cycle (Arnon-Buchanan cycle) (module M00173, partly present):
1. Acetyl-CoA <=> Pyruvate. 2 Reduced ferredoxin + Acetyl-CoA + CO2 + 2 H+ <=> 2 Oxidized ferredoxin + Pyruvate + CoA (R01196, EC 1.2.7.1, 1.2.7.11). Catalysed by 2-oxoglutarate/2-oxoacid ferredoxin oxidoreductase subunit alpha: WV31_08580; 2-oxoglutarate/2-oxoacid ferredoxin oxidoreductase subunit beta: WV31_08575; pyruvate-ferredoxin/flavodoxin oxidoreductase: WV31_20030. Alternatively: Pyruvate + CoA + Oxidized flavodoxin <=> Acetyl-CoA + CO2 + Reduced flavodoxin (R10866, EC 1.2.8.1). Catalysed by pyruvate-ferredoxin/flavodoxin oxidoreductase: WV31_20030.
2. Pyruvate <=> Phosphoenolpyruvate. Reaction R00206 (WV31_06010), as in step 2 of module M00169.
3. Phosphoenolpyruvate <=> Oxaloacetate. Reaction R00345. No gene is listed for this step.
- Alternative to steps 2-3: Pyruvate <=> Oxaloacetate. ATP + Pyruvate + HCO3- <=> ADP + Orthophosphate + Oxaloacetate (R00344, EC 6.4.1.1). Catalysed by pyruvate carboxylase: WV31_13780.
4. Oxaloacetate <=> (S)-Malate. (S)-Malate + NAD+ <=> Oxaloacetate + NADH + H+ (R00342, EC 1.1.1.37). Catalysed by malate dehydrogenase: WV31_15070.
5. (S)-Malate <=> Fumarate. Reaction R01082 (WV31_17530, WV31_04640), as in step 12 of module M00376.
6. Fumarate <=> Succinate. Reaction R02164 (WV31_15095, WV31_15090, WV31_15105, WV31_15100), as in step 11 of module M00376.
7. Succinate <=> Succinyl-CoA. ATP + Succinate + CoA <=> ADP + Orthophosphate + Succinyl-CoA (R00405, EC 6.2.1.5). Catalysed by succinyl-CoA synthetase alpha subunit: WV31_15060; succinyl-CoA synthetase beta subunit: WV31_15065.
8. Succinyl-CoA <=> 2-Oxoglutarate. 2 Reduced ferredoxin + Succinyl-CoA + CO2 + 2 H+ <=> 2 Oxidized ferredoxin + 2-Oxoglutarate + CoA (R01197, EC 1.2.7.11, 1.2.7.3). Catalysed by 2-oxoglutarate/2-oxoacid ferredoxin oxidoreductase subunit alpha: WV31_08580; 2-oxoglutarate/2-oxoacid ferredoxin oxidoreductase subunit beta: WV31_08575.
9. 2-Oxoglutarate <=> Isocitrate. Isocitrate + NADP+ <=> 2-Oxoglutarate + CO2 + NADPH + H+ (R00267, EC 1.1.1.42). Catalysed by isocitrate dehydrogenase: WV31_03475, WV31_03480.
10. Isocitrate <=> cis-Aconitate. Isocitrate <=> cis-Aconitate + H2O (R01900, EC 4.2.1.3). Catalysed by aconitate hydratase 2 / 2-methylisocitrate dehydratase: WV31_11660; aconitate hydratase A / 2-methylisocitrate dehydratase: WV31_04645.
11. cis-Aconitate <=> Citrate. Citrate <=> cis-Aconitate + H2O (R01325, EC 4.2.1.3). Catalysed by aconitate hydratase 2 / 2-methylisocitrate dehydratase: WV31_11660; aconitate hydratase A / 2-methylisocitrate dehydratase: WV31_04645.
12. Citrate <=> (3S)-Citryl-CoA. Reaction R01322. No gene is listed for this step.
13. (3S)-Citryl-CoA <=> Oxaloacetate + Acetyl-CoA. Reaction R00354. No gene is listed for this step.

Formaldehyde assimilation, serine pathway (module M00346, partly present):
1. Glycine <=> L-Serine. 5,10-Methylenetetrahydrofolate + Glycine + H2O <=> Tetrahydrofolate + L-Serine (R00945, EC 2.1.2.1). Catalysed by glycine hydroxymethyltransferase: glyA (WV31_07795).
2. L-Serine <=> Hydroxypyruvate. L-Serine + Glyoxylate <=> Hydroxypyruvate + Glycine (R00588, EC 2.6.1.45). Catalysed by alanine-glyoxylate transaminase / serine-glyoxylate transaminase / serine-pyruvate transaminase: WV31_07605, WV31_12065.
3. Hydroxypyruvate <=> D-Glycerate. D-Glycerate + NAD+ <=> Hydroxypyruvate + NADH + H+ (R01388, EC 1.1.1.26). Catalysed by glyoxylate reductase: WV31_13985.
4. D-Glycerate <=> 2-Phospho-D-glycerate. D-Glycerate + ATP <=> 2-Phospho-D-glycerate + ADP (R08572, EC 2.7.1.165). Catalysed by glycerate 2-kinase: WV31_07850.
5. 2-Phospho-D-glycerate <=> Phosphoenolpyruvate. 2-Phospho-D-glycerate <=> Phosphoenolpyruvate + H2O (R00658, EC 4.2.1.11). Catalysed by enolase 1/2/3: WV31_09075.
6. Phosphoenolpyruvate <=> Oxaloacetate. Reaction R00345. No gene is listed for this step.
7. Oxaloacetate <=> (S)-Malate. Reaction R00342 (WV31_15070), as in step 4 of module M00173.
8. (S)-Malate <=> L-Malyl-CoA. Reaction R01256. No gene is listed for this step.
9. L-Malyl-CoA <=> Glyoxylate. Reaction R00473 (WV31_14965), as in step 10 of module M00373.
10. Glyoxylate <=> Glycine. Reaction R00588 (WV31_07605, WV31_12065), as in step 2 of module M00346.

Pentose phosphate pathway (Pentose phosphate cycle) (module M00004, partly present):
1. beta-D-Glucose 6-phosphate <=> D-Glucono-1,5-lactone 6-phosphate. Reaction R02736 or R10907. No gene is listed for this step.
2. D-Glucono-1,5-lactone 6-phosphate <=> 6-Phospho-D-gluconate. Reaction R02035. No gene is listed for this step.
3. 6-Phospho-D-gluconate <=> D-Ribulose 5-phosphate. Reaction R01528 or R10221. No gene is listed for this step.
4. D-Ribulose 5-phosphate <=> D-Xylulose 5-phosphate. Reaction R01529 (WV31_17745), as in step 13 of module M00165.
5. From the product of step 3: D-Ribulose 5-phosphate <=> D-Ribose 5-phosphate. Reaction R01056 (WV31_07800), as in step 12 of module M00165.
6. D-Ribose 5-phosphate + D-Xylulose 5-phosphate <=> Sedoheptulose 7-phosphate + D-Glyceraldehyde 3-phosphate. Reaction R01641 (WV31_12985, WV31_12990, WV31_16805, WV31_16810, WV31_17755), as in step 11 of module M00165.
7. Sedoheptulose 7-phosphate + D-Glyceraldehyde 3-phosphate <=> D-Erythrose 4-phosphate + D-Fructose 6-phosphate. Reaction R08575 (WV31_05050), as in step 9 of module M00165.
8. D-Erythrose 4-phosphate + D-Xylulose 5-phosphate <=> D-Fructose 6-phosphate + D-Glyceraldehyde 3-phosphate. Reaction R01067 (WV31_12985, WV31_12990, WV31_16805, WV31_16810, WV31_17755), as in step 7 of module M00165.
9. D-Fructose 6-phosphate <=> alpha-D-Glucose 6-phosphate. alpha-D-Glucose 6-phosphate <=> D-Fructose 6-phosphate (R13199, EC 5.3.1.9). Catalysed by glucose-6-phosphate isomerase: WV31_11585.
10. alpha-D-Glucose 6-phosphate <=> beta-D-Glucose 6-phosphate (R02739, EC 5.3.1.9). Catalysed by glucose-6-phosphate isomerase: WV31_11585.

Phenylacetate degradation, phenylaxetate => acetyl-CoA/succinyl-CoA (module M00878, partly present):
1. Phenylacetic acid <=> Phenylacetyl-CoA. ATP + Phenylacetic acid + CoA <=> AMP + Diphosphate + Phenylacetyl-CoA (R02539, EC 6.2.1.30). Catalysed by phenylacetate-CoA ligase: WV31_08910, WV31_17145.
2. Phenylacetyl-CoA <=> 2-(1,2-Epoxy-1,2-dihydrophenyl)acetyl-CoA. Reaction R09838. No gene is listed for this step.
3. 2-(1,2-Epoxy-1,2-dihydrophenyl)acetyl-CoA <=> 2-Oxepin-2(3H)-ylideneacetyl-CoA (R09837, EC 5.3.3.18). Catalysed by 2-(1,2-epoxy-1,2-dihydrophenyl)acetyl-CoA isomerase: WV31_13540.
4. 2-Oxepin-2(3H)-ylideneacetyl-CoA <=> 3-Oxo-5,6-dehydrosuberyl-CoA semialdehyde. Reaction R09836. No gene is listed for this step.
5. 3-Oxo-5,6-dehydrosuberyl-CoA semialdehyde <=> 3-Oxo-5,6-dehydrosuberyl-CoA. Reaction R09820. No gene is listed for this step.
6. 3-Oxo-5,6-dehydrosuberyl-CoA <=> 5-Carboxy-2-pentenoyl-CoA. 3-Oxo-5,6-dehydrosuberyl-CoA + CoA <=> 5-Carboxy-2-pentenoyl-CoA + Acetyl-CoA (R09839, EC 2.3.1.223). Catalysed by 2-(1,2-epoxy-1,2-dihydrophenyl)acetyl-CoA isomerase: WV31_13540.
7. 5-Carboxy-2-pentenoyl-CoA <=> (3S)-3-Hydroxyadipyl-CoA. 5-Carboxy-2-pentenoyl-CoA + H2O <=> (3S)-3-Hydroxyadipyl-CoA (R06942, EC 4.2.1.17). Catalysed by enoyl-CoA hydratase: WV31_02905, WV31_06275.
8. (3S)-3-Hydroxyadipyl-CoA <=> 3-Oxoadipyl-CoA. (3S)-3-Hydroxyadipyl-CoA + NAD+ <=> 3-Oxoadipyl-CoA + NADH + H+ (R06941, EC 1.1.1.157). Catalysed by 3-hydroxybutyryl-CoA dehydrogenase: WV31_06280, WV31_15330.
9. 3-Oxoadipyl-CoA <=> Succinyl-CoA. Succinyl-CoA + Acetyl-CoA <=> CoA + 3-Oxoadipyl-CoA (R00829, EC 2.3.1.16, 2.3.1.174). Catalysed by acetyl-CoA acyltransferase: WV31_20635; 3-oxoadipyl-CoA thiolase: WV31_08905.

Denitrification, nitrate => nitrogen (module M00529, partly present):
1. Nitrate <=> Nitrite. Reaction R00798 (WV31_03165, WV31_05805, WV31_05820), as in step 1 of module M00531.
- Alternative to step 1: Nitrate => Nitrite. 2 Ferrocytochrome + Nitrate <=> 2 Ferricytochrome + Nitrite + H2O (R03071, EC 1.9.6.1). Catalysed by nitrate reductase (cytochrome): WV31_05805.
2. Nitrite <=> Nitric oxide. Nitric oxide + H2O + Ferricytochrome c <=> Nitrite + Ferrocytochrome c + H+ (R00783, EC 1.7.2.1). Catalysed by nitrite reductase (NO-forming) / hydroxylamine reductase: WV31_04530, WV31_17810. Alternatively: Nitric oxide + H2O + Oxidized azurin <=> Nitrite + Reduced azurin + H+ (R00785, EC 1.7.2.1). Catalysed by nitrite reductase (NO-forming) / hydroxylamine reductase: WV31_04530, WV31_17810.
3. Nitric oxide <=> Nitrous oxide. Reaction R00294. No gene is listed for this step.
4. Nitrous oxide <=> Nitrogen. Nitrogen + 2 Ferricytochrome c + H2O <=> Nitrous oxide + 2 Ferrocytochrome c + 2 H+ (R02804, EC 1.7.2.4). Catalysed by nitrous-oxide reductase: WV31_18460.

Assimilatory sulfate reduction, sulfate => H2S (module M00176, partly present):
1. Sulfate <=> Adenylyl sulfate. ATP + Sulfate <=> Diphosphate + Adenylyl sulfate (R00529, EC 2.7.7.4). Catalysed by bifunctional enzyme CysN/CysC: WV31_08220; sulfate adenylyltransferase subunit 2: WV31_08225.
2. Adenylyl sulfate <=> 3'-Phosphoadenylyl sulfate. ATP + Adenylyl sulfate <=> ADP + 3'-Phosphoadenylyl sulfate (R00509, EC 2.7.1.25). Catalysed by bifunctional enzyme CysN/CysC: WV31_08220.
3. 3'-Phosphoadenylyl sulfate <=> Sulfite. Thioredoxin + 3'-Phosphoadenylyl sulfate <=> Thioredoxin disulfide + Sulfite + Adenosine 3',5'-bisphosphate (R02021, EC 1.8.4.8). Catalysed by phosphoadenosine phosphosulfate reductase: WV31_08230.
4. Sulfite <=> Hydrogen sulfide. Reaction R00858 or R00859. No gene is listed for this step.

Dissimilatory sulfate reduction, sulfate => H2S (module M00596, partly present):
1. Sulfate <=> Adenylyl sulfate. Reaction R00529 (WV31_08220, WV31_08225), as in step 1 of module M00176.
2. Adenylyl sulfate <=> Sulfite. Reaction R08553. No gene is listed for this step.
3. Sulfite <=> Protein-trisulfide. Protein-trisulfide + NAD+ + 3 H2O <=> Protein dithiol + Sulfite + NADH + H+ (R00861, EC 1.8.1.22). Catalysed by dissimilatory sulfite reductase alpha subunit: WV31_00295; dissimilatory sulfite reductase beta subunit: WV31_00300; dissimilatory sulfite reductase flavoprotein subunit: WV31_00335.
4. Protein-trisulfide <=> Hydrogen sulfide. Hydrogen sulfide + Protein dithiol + 2 p-Benzoquinone <=> Protein-trisulfide + 2 Hydroquinone (R13227, EC 1.8.5.10). Catalysed by [DsrC]-trisulfide reductase subunit M: WV31_00325; [DsrC]-trisulfide reductase subunit K: WV31_00330; [DsrC]-trisulfide reductase subunit O: WV31_00345; [DsrC]-trisulfide reductase subunit P: WV31_00350.

Dimethylsulfoniopropionate (DMSP) degradation, demethylation pathway, DMSP => methanethiol (module M00990, partly present):
1. S,S-Dimethyl-beta-propiothetin <=> 3-(Methylthio)propanoate. Reaction R10333. No gene is listed for this step.
2. 3-(Methylthio)propanoate <=> 3-(Methylthio)propanoyl-CoA. ATP + 3-(Methylthio)propanoate + CoA <=> AMP + Diphosphate + 3-(Methylthio)propanoyl-CoA (R10820, EC 6.2.1.44). Catalysed by 3-(methylthio)propionyl---CoA ligase: WV31_06105, WV31_07100.
3. 3-(Methylthio)propanoyl-CoA <=> 3-(Methylthio)acryloyl-CoA. 3-(Methylthio)propanoyl-CoA + Acceptor <=> 3-(Methylthio)acryloyl-CoA + Reduced acceptor (R11130, EC 1.3.99.41). Catalysed by 3-(methylsulfanyl)propanoyl-CoA dehydrogenase: WV31_06090.
4. 3-(Methylthio)acryloyl-CoA <=> Methanethiol + Acetaldehyde. Reaction R10936. No gene is listed for this step.

Further reactions:
- Crotonoyl-CoA <=> (S)-3-Hydroxybutanoyl-CoA. (S)-3-Hydroxybutanoyl-CoA <=> Crotonoyl-CoA + H2O (R03026, EC 4.2.1.17). Catalysed by enoyl-CoA hydratase: WV31_02905, WV31_06275.
- (S)-3-Hydroxybutanoyl-CoA <=> Acetoacetyl-CoA. (S)-3-Hydroxybutanoyl-CoA + NAD+ <=> Acetoacetyl-CoA + NADH + H+ (R01975, EC 1.1.1.35). Catalysed by 3-hydroxyacyl-CoA dehydrogenase: WV31_20640.
- Oxaloacetate + Acetyl-CoA <=> Citrate. Citrate + CoA <=> Acetyl-CoA + H2O + Oxaloacetate (R00351, EC 2.3.3.1). Catalysed by citrate synthase: WV31_09335.
- Isocitrate <=> Oxalosuccinate. Isocitrate + NADP+ <=> Oxalosuccinate + NADPH + H+ (R01899, EC 1.1.1.42). Catalysed by isocitrate dehydrogenase: WV31_03475, WV31_03480.
- Oxalosuccinate <=> 2-Oxoglutarate. Oxalosuccinate <=> 2-Oxoglutarate + CO2 (R00268, EC 1.1.1.42). Catalysed by isocitrate dehydrogenase: WV31_03475, WV31_03480.
- 2-Oxoglutarate <=> L-Glutamate. L-Glutamate + NADP+ + H2O <=> 2-Oxoglutarate + Ammonia + NADPH + H+ (R00248, EC 1.4.1.13). Catalysed by glutamate synthase (NADPH) large chain: WV31_14560; glutamate synthase (NADPH) small chain: gltD (WV31_06675), WV31_14565.
- 5-Oxopentanoate <=> Glutarate. 5-Oxopentanoate + NAD+ + H2O <=> Glutarate + NADH + H+ (R02401, EC 1.2.1.20). Catalysed by succinate-semialdehyde dehydrogenase / glutarate-semialdehyde dehydrogenase: gabD (WV31_17475).
- Glutarate <=> Glutaryl-CoA. Glutarate + Succinyl-CoA <=> Glutaryl-CoA + Succinate (R13035, EC 2.8.3.-). Catalysed by glutaryl-CoA transferase: WV31_06215, WV31_20735.
- Glutaryl-CoA <=> Crotonoyl-CoA. Glutaryl-CoA + Electron-transferring flavoprotein <=> Crotonoyl-CoA + Reduced electron-transferring flavoprotein + CO2 (R02488, EC 1.3.8.6). Catalysed by glutaryl-CoA dehydrogenase: WV31_05125.
- L-2-Aminoadipate 6-semialdehyde <=> L-2-Aminoadipate (R13037). Catalysed by L-aminoadipate-semialdehyde dehydrogenase: WV31_06705.
- Acetate <=> Acetyl-CoA. ATP + Acetate + CoA <=> AMP + Diphosphate + Acetyl-CoA (R00235, EC 6.2.1.1). Catalysed by acetyl-CoA synthetase: WV31_04465, WV31_15750, WV31_17945.
- 10-Formyltetrahydrofolate <=> 5,10-Methenyltetrahydrofolate. 5,10-Methenyltetrahydrofolate + H2O <=> 10-Formyltetrahydrofolate + H+ (R01655, EC 3.5.4.9). Catalysed by methylenetetrahydrofolate dehydrogenase (NADP+) / methenyltetrahydrofolate cyclohydrolase: WV31_11790.
- 5,10-Methenyltetrahydrofolate <=> 5,10-Methylenetetrahydrofolate. 5,10-Methylenetetrahydrofolate + NADP+ <=> 5,10-Methenyltetrahydrofolate + NADPH (R01220, EC 1.5.1.5). Catalysed by methylenetetrahydrofolate dehydrogenase (NADP+) / methenyltetrahydrofolate cyclohydrolase: WV31_11790.
- 5,10-Methylenetetrahydrofolate <=> 5-Methyltetrahydrofolate. 5-Methyltetrahydrofolate + NAD+ <=> 5,10-Methylenetetrahydrofolate + NADH + H+ (R07168, EC 1.5.1.54). Catalysed by methylenetetrahydrofolate reductase (NADH): WV31_03735.
- Nicotinate <=> 6-Hydroxynicotinate. Nicotinate + H2O + 2 Ferricytochrome <=> 6-Hydroxynicotinate + 2 Ferrocytochrome + 2 H+ (R09473, EC 1.17.2.1). Catalysed by nicotinate dehydrogenase subunit A: WV31_17390; nicotinate dehydrogenase subunit B: WV31_17385.
- (2R)-3-Sulfolactate <=> 3-Sulfopyruvate. (2R)-3-Sulfolactate + NAD+ <=> 3-Sulfopyruvate + NADH + H+ (R07136, EC 1.1.1.37). Catalysed by malate dehydrogenase: WV31_15070.
- D-Glyceraldehyde <=> D-Glycerate. D-Glyceraldehyde + H2O + Oxidized ferredoxin <=> D-Glycerate + H+ + Reduced ferredoxin (R08571, EC 1.2.7.5). Catalysed by aldehyde:ferredoxin oxidoreductase: WV31_18645.
- L-Aspartate <=> 4-Phospho-L-aspartate. ATP + L-Aspartate <=> ADP + 4-Phospho-L-aspartate (R00480, EC 2.7.2.4). Catalysed by aspartate kinase: WV31_20390.
- 4-Phospho-L-aspartate <=> L-Aspartate 4-semialdehyde. L-Aspartate 4-semialdehyde + Orthophosphate + NADP+ <=> 4-Phospho-L-aspartate + NADPH + H+ (R02291, EC 1.2.1.11). Catalysed by aspartate-semialdehyde dehydrogenase: WV31_03575.
- 2-Hydroxy-5-carboxymethylmuconate semialdehyde <=> 5-Carboxymethyl-2-hydroxymuconate. 2-Hydroxy-5-carboxymethylmuconate semialdehyde + NAD+ + H2O <=> 5-Carboxymethyl-2-hydroxymuconate + NADH + H+ (R04418, EC 1.1.1.312). Catalysed by 2-hydroxy-4-carboxymuconate semialdehyde hemiacetal dehydrogenase: WV31_13620.
- 2-Hydroxycyclohexane-1-carbonyl-CoA <=> 2-Oxocyclohexane-1-carbonyl-CoA. 2-Hydroxycyclohexane-1-carbonyl-CoA + NAD+ <=> 2-Oxocyclohexane-1-carbonyl-CoA + NADH + H+ (R05582, EC 1.1.1.-). Catalysed by 2-hydroxycyclohexanecarboxyl-CoA dehydrogenase: WV31_06310.
- D-Fructose 6-phosphate <=> D-Fructose 1,6-bisphosphate. ATP + D-Fructose 6-phosphate <=> ADP + D-Fructose 1,6-bisphosphate (R00756, EC 2.7.1.11). Catalysed by ATP-dependent phosphofructokinase / diphosphate-dependent phosphofructokinase: WV31_03855, WV31_06525.
- Thiosulfate <=> Sulfate. Thiosulfate + 5 H2O + 8 Ferricytochrome c <=> 2 Sulfate + 8 Ferrocytochrome c + 10 H+ (R10151). Catalysed by sulfur-oxidizing protein SoxY: WV31_03690, WV31_16605; sulfur-oxidizing protein SoxZ: WV31_03695, WV31_16600.
- Hydrogen sulfide <=> Sulfur. Hydrogen sulfide + 2 Ferricytochrome c <=> Sulfur + 2 Ferrocytochrome c + 2 H+ (R09499, EC 1.8.2.3). Catalysed by cytochrome subunit of sulfide dehydrogenase: WV31_08450, WV31_19900.
- (Z)-But-2-ene-1,2,3-tricarboxylate <=> (2S,3R)-3-Hydroxybutane-1,2,3-tricarboxylate. (2S,3R)-3-Hydroxybutane-1,2,3-tricarboxylate <=> (Z)-But-2-ene-1,2,3-tricarboxylate + H2O (R04425, EC 4.2.1.99). Catalysed by aconitate hydratase 2 / 2-methylisocitrate dehydratase: WV31_11660; aconitate hydratase A / 2-methylisocitrate dehydratase: WV31_04645.
